Glucosinolate biosynthesis in an organism or community that the file does not name
Subsystem of Automatically generated from KEGG database (eljungqvist/eciGEL), a genome-scale metabolic model of an organism or community that the file does not name. It holds 12 reactions and 1 gene.

- 2-(2'-Methylthio)ethylmalic acid + 0.158376 prot_AKU25958.1 -> 3-(2'-Methylthio)ethylmalic acid in the cytosol. 2-(2'-methylthio)ethylmalate hydroxymutase (EC 4.2.1.170), encoded by IB49_05160. Included by getKEGGModelForOrganism (using HMMs)
- 3-(2'-Methylthio)ethylmalic acid + 0.318214 prot_AKU25958.1 -> 2-(2'-Methylthio)ethylmalic acid in the cytosol. 2-(2'-methylthio)ethylmalate hydroxymutase (reversible) (EC 4.2.1.170), encoded by IB49_05160. Included by getKEGGModelForOrganism (using HMMs)
- 2-(3'-Methylthio)propylmalic acid + 0.0704378 prot_AKU25958.1 -> 3-(3'-Methylthio)propylmalic acid in the cytosol. 2-(3'-methylthio)propylmalate hydroxymutase (EC 4.2.1.170), encoded by IB49_05160. Included by getKEGGModelForOrganism (using HMMs)
- 3-(3'-Methylthio)propylmalic acid + 0.371537 prot_AKU25958.1 -> 2-(3'-Methylthio)propylmalic acid in the cytosol. 2-(3'-methylthio)propylmalate hydroxymutase (reversible) (EC 4.2.1.170), encoded by IB49_05160. Included by getKEGGModelForOrganism (using HMMs)
- 2-(4'-Methylthio)butylmalic acid + 0.65088 prot_AKU25958.1 -> 3-(4'-Methylthio)butylmalic acid in the cytosol. 2-(3'-methylthio)butylmalate hydroxymutase (EC 4.2.1.170), encoded by IB49_05160. Included by getKEGGModelForOrganism (using HMMs)
- 3-(4'-Methylthio)butylmalic acid + 0.37816 prot_AKU25958.1 -> 2-(4'-Methylthio)butylmalic acid in the cytosol. 2-(3'-methylthio)butylmalate hydroxymutase (reversible) (EC 4.2.1.170), encoded by IB49_05160. Included by getKEGGModelForOrganism (using HMMs)
- 2-(5'-Methylthio)pentylmalic acid + 0.303133 prot_AKU25958.1 -> 3-(5'-Methylthio)pentylmalic acid in the cytosol. 2-(3'-methylthio)pentylmalate hydroxymutase (EC 4.2.1.170), encoded by IB49_05160. Included by getKEGGModelForOrganism (using HMMs)
- 3-(5'-Methylthio)pentylmalic acid + 0.283888 prot_AKU25958.1 -> 2-(5'-Methylthio)pentylmalic acid in the cytosol. 2-(3'-methylthio)pentylmalate hydroxymutase (reversible) (EC 4.2.1.170), encoded by IB49_05160. Included by getKEGGModelForOrganism (using HMMs)
- 2-(6'-Methylthio)hexylmalic acid + 0.245714 prot_AKU25958.1 -> 3-(6'-Methylthio)hexylmalic acid in the cytosol. 2-(3'-methylthio)hexylmalate hydroxymutase (EC 4.2.1.170), encoded by IB49_05160. Included by getKEGGModelForOrganism (using HMMs)
- 3-(6'-Methylthio)hexylmalic acid + 0.439782 prot_AKU25958.1 -> 2-(6'-Methylthio)hexylmalic acid in the cytosol. 2-(3'-methylthio)hexylmalate hydroxymutase (reversible) (EC 4.2.1.170), encoded by IB49_05160. Included by getKEGGModelForOrganism (using HMMs)
- 2-(7'-Methylthio)heptylmalic acid + 2.15593 prot_AKU25958.1 -> 3-(7'-Methylthio)heptylmalic acid in the cytosol. 2-(3'-methylthio)heptylmalate hydroxymutase (EC 4.2.1.170), encoded by IB49_05160. Included by getKEGGModelForOrganism (using HMMs)
- 3-(7'-Methylthio)heptylmalic acid + 0.32329 prot_AKU25958.1 -> 2-(7'-Methylthio)heptylmalic acid in the cytosol. 2-(3'-methylthio)heptylmalate hydroxymutase (reversible) (EC 4.2.1.170), encoded by IB49_05160. Included by getKEGGModelForOrganism (using HMMs)